One subsystem of Tepidimicrobiaceae_MAG_04__testmultiplegenomes_RAST_fbamodel_SEED_model (TheMEMOLab/SalmonMicrobialGenomeAtlas_SMGA), a genome-scale metabolic model of an organism or community that the file does not name: 113 reactions and 67 genes.
The model file names no subsystems; reactions are grouped by the subsystem or pathway that their identifiers have in BiGG, VMH, KEGG or MetaCyc, so a group may be only a fragment of its pathway.

- H+ [extracellular_0] + Fumarate [extracellular_0] ⇌ H+ [cytosol_0] + Fumarate [cytosol_0]. Transport of dicarboxylates extracellular (EC 2.A.56.-.-), encoded by Tepidimicrobiaceae_MAG_04__testmultiplegenomes.RAST.CDS.1505.
- H2O [cytosol_0] + ATP [cytosol_0] + Phosphate [extracellular_0] → ADP [cytosol_0] + 2 Phosphate [cytosol_0] + H+ [cytosol_0]. phosphate transporting ATPase (EC 3.6.3.27, 3.A.1.7.-, 7.3.2.1), encoded by Tepidimicrobiaceae_MAG_04__testmultiplegenomes.RAST.CDS.1622 or Tepidimicrobiaceae_MAG_04__testmultiplegenomes.RAST.CDS.1623 or Tepidimicrobiaceae_MAG_04__testmultiplegenomes.RAST.CDS.1625 or (Tepidimicrobiaceae_MAG_04__testmultiplegenomes.RAST.CDS.1294 or Tepidimicrobiaceae_MAG_04__testmultiplegenomes.RAST.CDS.1898 or Tepidimicrobiaceae_MAG_04__testmultiplegenomes.RAST.CDS.1899) or Tepidimicrobiaceae_MAG_04__testmultiplegenomes.RAST.CDS.1624.
- D-Glucose [extracellular_0] + Phosphoenolpyruvate [cytosol_0] → Pyruvate [cytosol_0] + D-glucose-6-phosphate [cytosol_0]. D glucose transport via PEP Pyr PTS, encoded by Tepidimicrobiaceae_MAG_04__testmultiplegenomes.RAST.CDS.668.
- Phosphate [extracellular_0] + 3 Na+ [extracellular_0] → Phosphate [cytosol_0] + 3 Na+ [cytosol_0]. phosphate transport inout via three Na plus symporter (EC 2.A.58.-.-), encoded by Tepidimicrobiaceae_MAG_04__testmultiplegenomes.RAST.CDS.679.
- O2 [extracellular_0] → O2 [cytosol_0]. O2 transport via diffusion, encoded by unknown gene.
- CO2 [extracellular_0] ⇌ CO2 [cytosol_0]. CO2 transporter via diffusion, encoded by unknown gene.
- Methane [extracellular_0] ⇌ Methane [cytosol_0]. Methane Transport, encoded by unknown gene.
- 2 H+ [cytosol_0] + Na+ [extracellular_0] ⇌ 2 H+ [extracellular_0] + Na+ [cytosol_0]. Proton sodium antiport, encoded by ((Tepidimicrobiaceae_MAG_04__testmultiplegenomes.RAST.CDS.1038 or Tepidimicrobiaceae_MAG_04__testmultiplegenomes.RAST.CDS.196) and Tepidimicrobiaceae_MAG_04__testmultiplegenomes.RAST.CDS.887) or Tepidimicrobiaceae_MAG_04__testmultiplegenomes.RAST.CDS.887 or Tepidimicrobiaceae_MAG_04__testmultiplegenomes.RAST.CDS.1267 or (Tepidimicrobiaceae_MAG_04__testmultiplegenomes.RAST.CDS.1866 or Tepidimicrobiaceae_MAG_04__testmultiplegenomes.RAST.CDS.1443) or Tepidimicrobiaceae_MAG_04__testmultiplegenomes.RAST.CDS.578.
- H2 [cytosol_0] ⇌ H2 [extracellular_0]. hydrogen transport via diffusion (extracellular to periplasm), encoded by unknown gene.
- H2O [extracellular_0] ⇌ H2O [cytosol_0]. H2Ot5, encoded by unknown gene.
- H+ [cytosol_0] + L-Lactate [cytosol_0] → L-Lactate [extracellular_0] + H+ [extracellular_0]. L-lactate reversible transport via proton symport, encoded by unknown gene.
- Succinate [extracellular_0] + H+ [extracellular_0] ⇌ Succinate [cytosol_0] + H+ [cytosol_0]. Transport of succinate extracellular (EC 2.A.56.-.-), encoded by Tepidimicrobiaceae_MAG_04__testmultiplegenomes.RAST.CDS.1505.
- H2O [cytosol_0] + ATP [cytosol_0] + L-methionine R-oxide [extracellular_0] → ADP [cytosol_0] + Phosphate [cytosol_0] + H+ [cytosol_0] + L-methionine R-oxide [cytosol_0]. L-methionine R-oxide transport via ABC system, encoded by Tepidimicrobiaceae_MAG_04__testmultiplegenomes.RAST.CDS.906 and Tepidimicrobiaceae_MAG_04__testmultiplegenomes.RAST.CDS.905.
- H2O [cytosol_0] + ATP [cytosol_0] + Pb [cytosol_0] → ADP [cytosol_0] + Phosphate [cytosol_0] + H+ [cytosol_0] + Pb [extracellular_0]. Lead (Pb+2) ABC transporter, encoded by Tepidimicrobiaceae_MAG_04__testmultiplegenomes.RAST.CDS.1307.
- H+ [extracellular_0] + ARSENOBETAINE [extracellular_0] ⇌ H+ [cytosol_0] + ARSENOBETAINE [cytosol_0]. arsenobetaine transport in via proton symport, encoded by Tepidimicrobiaceae_MAG_04__testmultiplegenomes.RAST.CDS.1982.
- H2O [cytosol_0] + ATP [cytosol_0] + L-alanylglycine [extracellular_0] → ADP [cytosol_0] + Phosphate [cytosol_0] + H+ [cytosol_0] + L-alanylglycine [cytosol_0]. oligopeptide transporting ATPase (EC 3.6.3.23, 3.A.1.5.-), encoded by (Tepidimicrobiaceae_MAG_04__testmultiplegenomes.RAST.CDS.249 or Tepidimicrobiaceae_MAG_04__testmultiplegenomes.RAST.CDS.2164) or Tepidimicrobiaceae_MAG_04__testmultiplegenomes.RAST.CDS.343.
- H2O [cytosol_0] + ATP [cytosol_0] + ala-L-Thr-L [extracellular_0] → ADP [cytosol_0] + Phosphate [cytosol_0] + H+ [cytosol_0] + ala-L-Thr-L [cytosol_0]. Dipeptide transport via ABC system (ala-thr) (EC 3.A.1.5.-), encoded by (Tepidimicrobiaceae_MAG_04__testmultiplegenomes.RAST.CDS.249 or Tepidimicrobiaceae_MAG_04__testmultiplegenomes.RAST.CDS.2164) or Tepidimicrobiaceae_MAG_04__testmultiplegenomes.RAST.CDS.343.
- H2O [cytosol_0] + ATP [cytosol_0] + ala-L-glu-L [extracellular_0] → ADP [cytosol_0] + Phosphate [cytosol_0] + H+ [cytosol_0] + ala-L-glu-L [cytosol_0]. Dipeptide transport via ABC system (ala-glu) (EC 3.A.1.5.-), encoded by (Tepidimicrobiaceae_MAG_04__testmultiplegenomes.RAST.CDS.249 or Tepidimicrobiaceae_MAG_04__testmultiplegenomes.RAST.CDS.2164) or Tepidimicrobiaceae_MAG_04__testmultiplegenomes.RAST.CDS.343.
- H2O [cytosol_0] + ATP [cytosol_0] + Cd2+ [cytosol_0] → ADP [cytosol_0] + Phosphate [cytosol_0] + H+ [cytosol_0] + Cd2+ [extracellular_0]. Cadmium translocating P type ATPase (EC 3.6.3.3, 3.6.3.46, 3.A.3.-.-), encoded by Tepidimicrobiaceae_MAG_04__testmultiplegenomes.RAST.CDS.1307.
- H2O [cytosol_0] + ATP [cytosol_0] + Cbl [extracellular_0] → ADP [cytosol_0] + Phosphate [cytosol_0] + H+ [cytosol_0] + Cbl [cytosol_0]. Cob(1)alamin transport via ABC system (periplasm) (EC 3.6.3.33), encoded by Tepidimicrobiaceae_MAG_04__testmultiplegenomes.RAST.CDS.734 or Tepidimicrobiaceae_MAG_04__testmultiplegenomes.RAST.CDS.733.
- H2O [cytosol_0] + ATP [cytosol_0] + L-Leucine [extracellular_0] → ADP [cytosol_0] + Phosphate [cytosol_0] + H+ [cytosol_0] + L-Leucine [cytosol_0]. nonpolar amino acid transporting ATPase (EC 3.6.3.22), encoded by Tepidimicrobiaceae_MAG_04__testmultiplegenomes.RAST.CDS.339.
- L-Leucine [extracellular_0] + H+ [extracellular_0] ⇌ L-Leucine [cytosol_0] + H+ [cytosol_0]. Branched chain amino acid:H+ symporter (Leucine), encoded by unknown gene.
- H+ [extracellular_0] + chromate [cytosol_0] ⇌ H+ [cytosol_0] + chromate [extracellular_0]. chromate transport out via proton antiport (EC 2.A.51.-.-), encoded by Tepidimicrobiaceae_MAG_04__testmultiplegenomes.RAST.CDS.354 or Tepidimicrobiaceae_MAG_04__testmultiplegenomes.RAST.CDS.353.
- H2O [cytosol_0] + ATP [cytosol_0] + Cys-Gly [extracellular_0] → ADP [cytosol_0] + Phosphate [cytosol_0] + H+ [cytosol_0] + Cys-Gly [cytosol_0]. oligopeptide transporting ATPase (EC 3.6.3.23, 3.A.1.5.-), encoded by (Tepidimicrobiaceae_MAG_04__testmultiplegenomes.RAST.CDS.2164 or Tepidimicrobiaceae_MAG_04__testmultiplegenomes.RAST.CDS.249) or Tepidimicrobiaceae_MAG_04__testmultiplegenomes.RAST.CDS.343.
- L-Arginine [extracellular_0] + Ornithine [cytosol_0] ⇌ L-Arginine [cytosol_0] + Ornithine [extracellular_0]. arginine/ornithine antiporter (periplasm), encoded by Tepidimicrobiaceae_MAG_04__testmultiplegenomes.RAST.CDS.119 or Tepidimicrobiaceae_MAG_04__testmultiplegenomes.RAST.CDS.204 or Tepidimicrobiaceae_MAG_04__testmultiplegenomes.RAST.CDS.584.
- L-Arginine [extracellular_0] + H+ [extracellular_0] ⇌ H+ [cytosol_0] + L-Arginine [cytosol_0]. ARGt2, encoded by unknown gene.
- H2O [cytosol_0] + ATP [cytosol_0] + Ni2+ [extracellular_0] → ADP [cytosol_0] + Phosphate [cytosol_0] + H+ [cytosol_0] + Ni2+ [cytosol_0]. nickel transport via ABC system (EC 3.6.3.24, 7.2.2.i), encoded by Tepidimicrobiaceae_MAG_04__testmultiplegenomes.RAST.CDS.788.
- H+ [extracellular_0] + K+ [extracellular_0] ⇌ H+ [cytosol_0] + K+ [cytosol_0]. potassium irreversible transport via proton symporter (EC 2.A.37.-.-), encoded by Tepidimicrobiaceae_MAG_04__testmultiplegenomes.RAST.CDS.1326 or Tepidimicrobiaceae_MAG_04__testmultiplegenomes.RAST.CDS.1325.
- H2O [cytosol_0] + ATP [cytosol_0] + Gly-Met [extracellular_0] → ADP [cytosol_0] + Phosphate [cytosol_0] + H+ [cytosol_0] + Gly-Met [cytosol_0]. oligopeptide transporting ATPase (EC 3.6.3.23, 3.A.1.5.-), encoded by (Tepidimicrobiaceae_MAG_04__testmultiplegenomes.RAST.CDS.249 or Tepidimicrobiaceae_MAG_04__testmultiplegenomes.RAST.CDS.2164) or Tepidimicrobiaceae_MAG_04__testmultiplegenomes.RAST.CDS.343.
- H2O [cytosol_0] + ATP [cytosol_0] + L-Methionine [extracellular_0] → ADP [cytosol_0] + Phosphate [cytosol_0] + L-Methionine [cytosol_0] + H+ [cytosol_0]. nonpolar amino acid transporting ATPase (EC 3.6.3.22), encoded by (Tepidimicrobiaceae_MAG_04__testmultiplegenomes.RAST.CDS.906 and Tepidimicrobiaceae_MAG_04__testmultiplegenomes.RAST.CDS.905) or Tepidimicrobiaceae_MAG_04__testmultiplegenomes.RAST.CDS.904.
- H+ [extracellular_0] + L-Methionine [extracellular_0] ⇌ L-Methionine [cytosol_0] + H+ [cytosol_0]. L-methionine reversible transport via proton symport, encoded by unknown gene.
- H2O [cytosol_0] + ATP [cytosol_0] + Zn2+ [extracellular_0] → ADP [cytosol_0] + Phosphate [cytosol_0] + Zn2+ [cytosol_0] + H+ [cytosol_0]. zinc transport via ABC system (EC 3.A.1.15.-, 7.2.2.s), encoded by Tepidimicrobiaceae_MAG_04__testmultiplegenomes.RAST.CDS.952 or (Tepidimicrobiaceae_MAG_04__testmultiplegenomes.RAST.CDS.1853 and Tepidimicrobiaceae_MAG_04__testmultiplegenomes.RAST.CDS.1854).
- H2O [cytosol_0] + ATP [cytosol_0] + ala-L-asp-L [extracellular_0] → ADP [cytosol_0] + Phosphate [cytosol_0] + H+ [cytosol_0] + ala-L-asp-L [cytosol_0]. oligopeptide transporting ATPase (EC 3.6.3.23, 3.A.1.5.-), encoded by (Tepidimicrobiaceae_MAG_04__testmultiplegenomes.RAST.CDS.249 or Tepidimicrobiaceae_MAG_04__testmultiplegenomes.RAST.CDS.2164) or Tepidimicrobiaceae_MAG_04__testmultiplegenomes.RAST.CDS.343.
- H2O [cytosol_0] + ATP [cytosol_0] + Gly-Phe [extracellular_0] → ADP [cytosol_0] + Phosphate [cytosol_0] + H+ [cytosol_0] + Gly-Phe [cytosol_0]. Gly-Phe ABC transporters (EC 3.A.1.5.-), encoded by (Tepidimicrobiaceae_MAG_04__testmultiplegenomes.RAST.CDS.249 or Tepidimicrobiaceae_MAG_04__testmultiplegenomes.RAST.CDS.2164) or Tepidimicrobiaceae_MAG_04__testmultiplegenomes.RAST.CDS.343.
- H2O [cytosol_0] + ATP [cytosol_0] + D-Methionine [extracellular_0] → ADP [cytosol_0] + Phosphate [cytosol_0] + H+ [cytosol_0] + D-Methionine [cytosol_0]. D methionine transport via ABC system (EC 7.4.2.j), encoded by Tepidimicrobiaceae_MAG_04__testmultiplegenomes.RAST.CDS.906 and Tepidimicrobiaceae_MAG_04__testmultiplegenomes.RAST.CDS.905.
- L-Aspartate [extracellular_0] + H+ [extracellular_0] ⇌ L-Aspartate [cytosol_0] + H+ [cytosol_0]. Aspartate-H+ symport, encoded by Tepidimicrobiaceae_MAG_04__testmultiplegenomes.RAST.CDS.707.
- H2O [cytosol_0] + ATP [cytosol_0] + Gly-Cys [extracellular_0] → ADP [cytosol_0] + Phosphate [cytosol_0] + H+ [cytosol_0] + Gly-Cys [cytosol_0]. Gly-Cys ABC transporters (EC 3.A.1.5.-), encoded by (Tepidimicrobiaceae_MAG_04__testmultiplegenomes.RAST.CDS.983 or Tepidimicrobiaceae_MAG_04__testmultiplegenomes.RAST.CDS.282 or Tepidimicrobiaceae_MAG_04__testmultiplegenomes.RAST.CDS.790 or Tepidimicrobiaceae_MAG_04__testmultiplegenomes.RAST.CDS.661) or (Tepidimicrobiaceae_MAG_04__testmultiplegenomes.RAST.CDS.2164 or Tepidimicrobiaceae_MAG_04__testmultiplegenomes.RAST.CDS.249) or Tepidimicrobiaceae_MAG_04__testmultiplegenomes.RAST.CDS.343 or (Tepidimicrobiaceae_MAG_04__testmultiplegenomes.RAST.CDS.283 or Tepidimicrobiaceae_MAG_04__testmultiplegenomes.RAST.CDS.984 or Tepidimicrobiaceae_MAG_04__testmultiplegenomes.RAST.CDS.662).
- H2O [cytosol_0] + ATP [cytosol_0] + Putrescine [extracellular_0] → ADP [cytosol_0] + Phosphate [cytosol_0] + H+ [cytosol_0] + Putrescine [cytosol_0]. putrescine transport via ABC system (EC 3.6.3.31), encoded by Tepidimicrobiaceae_MAG_04__testmultiplegenomes.RAST.CDS.1389 or Tepidimicrobiaceae_MAG_04__testmultiplegenomes.RAST.CDS.1390 or (Tepidimicrobiaceae_MAG_04__testmultiplegenomes.RAST.CDS.955 or Tepidimicrobiaceae_MAG_04__testmultiplegenomes.RAST.CDS.1387) or Tepidimicrobiaceae_MAG_04__testmultiplegenomes.RAST.CDS.1388.
- Putrescine [extracellular_0] + H+ [extracellular_0] ⇌ H+ [cytosol_0] + Putrescine [cytosol_0]. Transport of putrescine extracellular, encoded by unknown gene.
- H2O [cytosol_0] + ATP [cytosol_0] + Gly-Gln [extracellular_0] → ADP [cytosol_0] + Phosphate [cytosol_0] + H+ [cytosol_0] + Gly-Gln [cytosol_0]. oligopeptide transporting ATPase (EC 3.6.3.23, 3.A.1.5.-), encoded by (Tepidimicrobiaceae_MAG_04__testmultiplegenomes.RAST.CDS.2164 or Tepidimicrobiaceae_MAG_04__testmultiplegenomes.RAST.CDS.249) or Tepidimicrobiaceae_MAG_04__testmultiplegenomes.RAST.CDS.343.
- H+ [extracellular_0] + Riboflavin [extracellular_0] ⇌ H+ [cytosol_0] + Riboflavin [cytosol_0]. riboflavin transport in via proton symport, encoded by Tepidimicrobiaceae_MAG_04__testmultiplegenomes.RAST.CDS.692.
- H2O [cytosol_0] + ATP [cytosol_0] + Mg [extracellular_0] → ADP [cytosol_0] + Phosphate [cytosol_0] + H+ [cytosol_0] + Mg [cytosol_0]. Mg2 plus importing ATPase (EC 3.6.3.2, 7.2.2.m), encoded by unknown gene.
- Fe2+ [cytosol_0] ⇌ Fe2+ [extracellular_0]. iron (II) transport via diffusion (extracellular to periplasm), encoded by Tepidimicrobiaceae_MAG_04__testmultiplegenomes.RAST.CDS.1305.
- H2O [cytosol_0] + ATP [cytosol_0] + Gly-Tyr [extracellular_0] → ADP [cytosol_0] + Phosphate [cytosol_0] + H+ [cytosol_0] + Gly-Tyr [cytosol_0]. Gly-Try ABC transporters (EC 3.A.1.5.-), encoded by (Tepidimicrobiaceae_MAG_04__testmultiplegenomes.RAST.CDS.249 or Tepidimicrobiaceae_MAG_04__testmultiplegenomes.RAST.CDS.2164) or Tepidimicrobiaceae_MAG_04__testmultiplegenomes.RAST.CDS.343.
- H2O [cytosol_0] + ATP [cytosol_0] + fe3 [extracellular_0] → ADP [cytosol_0] + Phosphate [cytosol_0] + H+ [cytosol_0] + fe3 [cytosol_0]. ATP phosphohydrolase ferric ion transporting (EC 3.6.3.30, 7.2.2.e), encoded by unknown gene.
- H+ [extracellular_0] + BET [extracellular_0] ⇌ H+ [cytosol_0] + BET [cytosol_0]. Glycine betaine transport via proton symport reversible (EC 2.A.1.6.-), encoded by Tepidimicrobiaceae_MAG_04__testmultiplegenomes.RAST.CDS.1982.
- H2O [cytosol_0] + ATP [cytosol_0] + L-Methionine S-oxide [extracellular_0] → ADP [cytosol_0] + Phosphate [cytosol_0] + H+ [cytosol_0] + L-Methionine S-oxide [cytosol_0]. L-methionine S-oxide transport via ABC system, encoded by Tepidimicrobiaceae_MAG_04__testmultiplegenomes.RAST.CDS.906 and Tepidimicrobiaceae_MAG_04__testmultiplegenomes.RAST.CDS.905.
- H2O [cytosol_0] + ATP [cytosol_0] + Hg2+ [cytosol_0] → ADP [cytosol_0] + Phosphate [cytosol_0] + H+ [cytosol_0] + Hg2+ [extracellular_0]. Mercury (Hg+2) ABC transporter (periplasm), encoded by Tepidimicrobiaceae_MAG_04__testmultiplegenomes.RAST.CDS.1307.
- H2O [cytosol_0] + ATP [cytosol_0] + Ala-Leu [extracellular_0] → ADP [cytosol_0] + Phosphate [cytosol_0] + H+ [cytosol_0] + Ala-Leu [cytosol_0]. oligopeptide transporting ATPase (EC 3.6.3.23, 3.A.1.5.-), encoded by (Tepidimicrobiaceae_MAG_04__testmultiplegenomes.RAST.CDS.2164 or Tepidimicrobiaceae_MAG_04__testmultiplegenomes.RAST.CDS.249) or Tepidimicrobiaceae_MAG_04__testmultiplegenomes.RAST.CDS.343.
- H+ [extracellular_0] + D-Malate [extracellular_0] ⇌ H+ [cytosol_0] + D-Malate [cytosol_0]. D-malate transport in via proton symport, encoded by Tepidimicrobiaceae_MAG_04__testmultiplegenomes.RAST.CDS.1505.
- H2O [cytosol_0] + ATP [cytosol_0] + gly-asp-L [extracellular_0] → ADP [cytosol_0] + Phosphate [cytosol_0] + H+ [cytosol_0] + gly-asp-L [cytosol_0]. oligopeptide transporting ATPase (EC 3.6.3.23), encoded by (Tepidimicrobiaceae_MAG_04__testmultiplegenomes.RAST.CDS.249 or Tepidimicrobiaceae_MAG_04__testmultiplegenomes.RAST.CDS.2164) or Tepidimicrobiaceae_MAG_04__testmultiplegenomes.RAST.CDS.343.
- H2O [cytosol_0] + ATP [cytosol_0] + gly-pro-L [extracellular_0] → ADP [cytosol_0] + Phosphate [cytosol_0] + H+ [cytosol_0] + gly-pro-L [cytosol_0]. Dipeptide transport via ABC system (gly-pro-L) (EC 3.A.1.5.-), encoded by (Tepidimicrobiaceae_MAG_04__testmultiplegenomes.RAST.CDS.249 or Tepidimicrobiaceae_MAG_04__testmultiplegenomes.RAST.CDS.2164) or Tepidimicrobiaceae_MAG_04__testmultiplegenomes.RAST.CDS.343.
- H2O [cytosol_0] + ATP [cytosol_0] + Gly-Leu [extracellular_0] → ADP [cytosol_0] + Phosphate [cytosol_0] + H+ [cytosol_0] + Gly-Leu [cytosol_0]. Gly-Leu ABC transporters (EC 3.A.1.5.-), encoded by (Tepidimicrobiaceae_MAG_04__testmultiplegenomes.RAST.CDS.249 or Tepidimicrobiaceae_MAG_04__testmultiplegenomes.RAST.CDS.2164) or Tepidimicrobiaceae_MAG_04__testmultiplegenomes.RAST.CDS.343.
- H2O [cytosol_0] + ATP [cytosol_0] + L-Isoleucine [extracellular_0] → ADP [cytosol_0] + Phosphate [cytosol_0] + H+ [cytosol_0] + L-Isoleucine [cytosol_0]. nonpolar amino acid transporting ATPase (EC 3.6.3.22), encoded by Tepidimicrobiaceae_MAG_04__testmultiplegenomes.RAST.CDS.339.
- L-Isoleucine [extracellular_0] + H+ [extracellular_0] ⇌ H+ [cytosol_0] + L-Isoleucine [cytosol_0]. Branched chain amino acid:H+ symporter (Isoleucine), encoded by unknown gene.
- H2O [cytosol_0] + ATP [cytosol_0] + BIOT [extracellular_0] → ADP [cytosol_0] + Phosphate [cytosol_0] + H+ [cytosol_0] + BIOT [cytosol_0]. Biotin ABC transporter, encoded by Tepidimicrobiaceae_MAG_04__testmultiplegenomes.RAST.CDS.1296.
- H+ [extracellular_0] + BIOT [extracellular_0] ⇌ BIOT [cytosol_0] + H+ [cytosol_0]. Biotin uptake, encoded by unknown gene.
- H2O [cytosol_0] + ATP [cytosol_0] + Mn2+ [extracellular_0] → ADP [cytosol_0] + Phosphate [cytosol_0] + Mn2+ [cytosol_0] + H+ [cytosol_0]. ABC type manganese permease complex (EC 3.6.3.35, 3.A.1.15.-, 7.2.2.c), encoded by Tepidimicrobiaceae_MAG_04__testmultiplegenomes.RAST.CDS.555 and Tepidimicrobiaceae_MAG_04__testmultiplegenomes.RAST.CDS.553 and Tepidimicrobiaceae_MAG_04__testmultiplegenomes.RAST.CDS.554 and Tepidimicrobiaceae_MAG_04__testmultiplegenomes.RAST.CDS.556.
- H2O [cytosol_0] + ATP [cytosol_0] + Vitamin B12 [extracellular_0] → ADP [cytosol_0] + Phosphate [cytosol_0] + H+ [cytosol_0] + Vitamin B12 [cytosol_0]. Vitamin ABC transport, encoded by Tepidimicrobiaceae_MAG_04__testmultiplegenomes.RAST.CDS.734 or Tepidimicrobiaceae_MAG_04__testmultiplegenomes.RAST.CDS.733.
- H2O [cytosol_0] + ATP [cytosol_0] + gly-glu-L [extracellular_0] → ADP [cytosol_0] + Phosphate [cytosol_0] + H+ [cytosol_0] + gly-glu-L [cytosol_0]. Dipeptide transport via ABC system (gly-glu), encoded by (Tepidimicrobiaceae_MAG_04__testmultiplegenomes.RAST.CDS.2164 or Tepidimicrobiaceae_MAG_04__testmultiplegenomes.RAST.CDS.249) or Tepidimicrobiaceae_MAG_04__testmultiplegenomes.RAST.CDS.343.
- H2O [cytosol_0] + ATP [cytosol_0] + Ala-Gln [extracellular_0] → ADP [cytosol_0] + Phosphate [cytosol_0] + H+ [cytosol_0] + Ala-Gln [cytosol_0]. oligopeptide transporting ATPase (EC 3.6.3.23, 3.A.1.5.-), encoded by (Tepidimicrobiaceae_MAG_04__testmultiplegenomes.RAST.CDS.249 or Tepidimicrobiaceae_MAG_04__testmultiplegenomes.RAST.CDS.2164) or Tepidimicrobiaceae_MAG_04__testmultiplegenomes.RAST.CDS.343.
- H+ [extracellular_0] + Uracil [extracellular_0] ⇌ H+ [cytosol_0] + Uracil [cytosol_0]. Uracil permease (EC 2.A.40.-.-), encoded by Tepidimicrobiaceae_MAG_04__testmultiplegenomes.RAST.CDS.463.
- H2O [cytosol_0] + ATP [cytosol_0] + met-L-ala-L [extracellular_0] → ADP [cytosol_0] + Phosphate [cytosol_0] + H+ [cytosol_0] + met-L-ala-L [cytosol_0]. Dipeptide transport via ABC system (met-ala) (EC 3.A.1.5.-), encoded by (Tepidimicrobiaceae_MAG_04__testmultiplegenomes.RAST.CDS.2164 or Tepidimicrobiaceae_MAG_04__testmultiplegenomes.RAST.CDS.249) or Tepidimicrobiaceae_MAG_04__testmultiplegenomes.RAST.CDS.343.
- H2O [cytosol_0] + ATP [cytosol_0] + L-Valine [extracellular_0] → ADP [cytosol_0] + Phosphate [cytosol_0] + H+ [cytosol_0] + L-Valine [cytosol_0]. nonpolar amino acid transporting ATPase (EC 3.6.3.22), encoded by Tepidimicrobiaceae_MAG_04__testmultiplegenomes.RAST.CDS.339.
- L-Valine [extracellular_0] + H+ [extracellular_0] ⇌ H+ [cytosol_0] + L-Valine [cytosol_0]. L-valine transport in via proton symport, encoded by unknown gene.
- H2O [cytosol_0] + ATP [cytosol_0] + gly-asn-L [extracellular_0] → ADP [cytosol_0] + Phosphate [cytosol_0] + H+ [cytosol_0] + gly-asn-L [cytosol_0]. Dipeptide transport via ABC system (gly-asn) (EC 3.A.1.5.-), encoded by (Tepidimicrobiaceae_MAG_04__testmultiplegenomes.RAST.CDS.2164 or Tepidimicrobiaceae_MAG_04__testmultiplegenomes.RAST.CDS.249) or Tepidimicrobiaceae_MAG_04__testmultiplegenomes.RAST.CDS.343.
- Methanol [extracellular_0] ⇌ Methanol [cytosol_0]. Methanol diffusion, encoded by unknown gene.
- K+ [cytosol_0] → K+ [extracellular_0]. Potassium uptake (EC 1.A.1.-.-), encoded by Tepidimicrobiaceae_MAG_04__testmultiplegenomes.RAST.CDS.1971.
- H2O [cytosol_0] + ATP [cytosol_0] + Ala-His [extracellular_0] → ADP [cytosol_0] + Phosphate [cytosol_0] + H+ [cytosol_0] + Ala-His [cytosol_0]. oligopeptide transporting ATPase (EC 3.6.3.23, 3.A.1.5.-), encoded by (Tepidimicrobiaceae_MAG_04__testmultiplegenomes.RAST.CDS.2164 or Tepidimicrobiaceae_MAG_04__testmultiplegenomes.RAST.CDS.249) or Tepidimicrobiaceae_MAG_04__testmultiplegenomes.RAST.CDS.343.
- L-Lysine [cytosol_0] + H+ [extracellular_0] ⇌ L-Lysine [extracellular_0] + H+ [cytosol_0]. L lysine transport out via proton antiport reversible, encoded by Tepidimicrobiaceae_MAG_04__testmultiplegenomes.RAST.CDS.910.
- H2O [cytosol_0] + ATP [cytosol_0] + Calomide [extracellular_0] → ADP [cytosol_0] + Phosphate [cytosol_0] + H+ [cytosol_0] + Calomide [cytosol_0]. Adenosylcobalamin transport via ABC system (periplasm) (EC 3.6.3.33), encoded by Tepidimicrobiaceae_MAG_04__testmultiplegenomes.RAST.CDS.733 or Tepidimicrobiaceae_MAG_04__testmultiplegenomes.RAST.CDS.734.
- H2O [cytosol_0] + ATP [cytosol_0] + Ala-Ala [extracellular_0] → ADP [cytosol_0] + Phosphate [cytosol_0] + H+ [cytosol_0] + Ala-Ala [cytosol_0]. D-alanyl-D-alanine (DalaDala) transport via ABC system (periplasm) (EC 3.6.3.23), encoded by Tepidimicrobiaceae_MAG_04__testmultiplegenomes.RAST.CDS.343.
- L-Tyrosine [extracellular_0] + H+ [extracellular_0] ⇌ H+ [cytosol_0] + L-Tyrosine [cytosol_0]. TYRt6 (EC 2.A.3.1.-), encoded by unknown gene.
- H+ [extracellular_0] + L-Tryptophan [extracellular_0] ⇌ L-Tryptophan [cytosol_0] + H+ [cytosol_0]. L-tryptophan transport in via proton symport (EC 2.A.3.1.-), encoded by unknown gene.
- Niacin [extracellular_0] ⇌ Niacin [cytosol_0]. Nicotinate transport Plasma membrane, encoded by unknown gene.
- L-Histidine [extracellular_0] + H+ [extracellular_0] ⇌ L-Histidine [cytosol_0] + H+ [cytosol_0]. HISt2, encoded by unknown gene.
- Heme [extracellular_0] + ATP [cytosol_0] + H2O [cytosol_0] ⇌ ADP [cytosol_0] + H+ [cytosol_0] + Heme [cytosol_0] + Phosphate [cytosol_0]. Heme transport via ABC system, encoded by unknown gene.
- H+ [extracellular_0] + PAN [extracellular_0] ⇌ PAN [cytosol_0] + H+ [cytosol_0]. Pantothenate reversible transport via proton symport, encoded by unknown gene.
- L-Serine [extracellular_0] + H+ [extracellular_0] ⇌ L-Serine [cytosol_0] + H+ [cytosol_0]. SERt2 (EC 2.A.42.-.-), encoded by unknown gene.
- H+ [extracellular_0] + L-Threonine [extracellular_0] ⇌ H+ [cytosol_0] + L-Threonine [cytosol_0]. THRt2, encoded by unknown gene.
- H+ [extracellular_0] + L-Alanine [extracellular_0] ⇌ L-Alanine [cytosol_0] + H+ [cytosol_0]. L-alanine transport in via proton symport, encoded by unknown gene.
- H+ [extracellular_0] + L-Proline [extracellular_0] ⇌ H+ [cytosol_0] + L-Proline [cytosol_0]. L-proline transport in via proton symport, encoded by unknown gene.
- L-Phenylalanine [extracellular_0] + H+ [extracellular_0] ⇌ H+ [cytosol_0] + L-Phenylalanine [cytosol_0]. PHEt6 (EC 2.A.3.1.-), encoded by unknown gene.
- Thiamin [extracellular_0] + H+ [extracellular_0] ⇌ Thiamin [cytosol_0] + H+ [cytosol_0]. Thiamine transporter, encoded by unknown gene.
- H+ [extracellular_0] + L-Asparagine [extracellular_0] ⇌ L-Asparagine [cytosol_0] + H+ [cytosol_0]. L-asparagine transport in via proton symport, encoded by unknown gene.
- Pyridoxal [extracellular_0] ⇌ Pyridoxal [cytosol_0]. Pyridoxal transport, encoded by unknown gene.
- Folate [extracellular_0] + H+ [extracellular_0] ⇌ H+ [cytosol_0] + Folate [cytosol_0]. folate transport via proton simport, encoded by unknown gene.
- H+ [extracellular_0] + L-Glutamine [extracellular_0] ⇌ L-Glutamine [cytosol_0] + H+ [cytosol_0]. L-glutamine reversible transport via proton symport, encoded by unknown gene.
- H+ [extracellular_0] + L-Cysteine [extracellular_0] ⇌ L-Cysteine [cytosol_0] + H+ [cytosol_0]. L-cysteine reversible transport via proton symport, encoded by unknown gene.
- H+ [extracellular_0] + S-Adenosyl-L-methionine [extracellular_0] ⇌ H+ [cytosol_0] + S-Adenosyl-L-methionine [cytosol_0]. S adenosylmethionine permease SAM3, encoded by unknown gene.
- TTP [extracellular_0] → TTP [cytosol_0]. dTTP reversible uniport, encoded by unknown gene.
- Myristic acid [extracellular_0] + H+ [extracellular_0] → Myristic acid [cytosol_0] + H+ [cytosol_0]. Tetradecanoate transport via proton symport, encoded by unknown gene.
- 1,2-Diacyl-sn-glycerol dioctadecanoyl [extracellular_0] → 1,2-Diacyl-sn-glycerol dioctadecanoyl [cytosol_0]. 1,2 diacylglycerol transport via flipping (periplasm to cytoplasm, n-C18:0), encoded by unknown gene.
- GTP [extracellular_0] → GTP [cytosol_0]. GTP transport via diffusion (extracellular to periplasm), encoded by unknown gene.
- ddca [extracellular_0] → ddca [cytosol_0]. Fatty acid (dodecanoate) transport via facilitated irreversible diffusion (extracellular to periplasm), encoded by unknown gene.
- Co2+ [extracellular_0] + H+ [cytosol_0] → H+ [extracellular_0] + Co2+ [cytosol_0]. cobalt (Co+2) transport out via proton antiport (periplasm), encoded by unknown gene.
- 2 Cl- [extracellular_0] + H+ [cytosol_0] → 2 Cl- [cytosol_0] + H+ [extracellular_0]. Chlorideproton antiport, encoded by unknown gene.
- Sulfate [extracellular_0] + H+ [extracellular_0] → H+ [cytosol_0] + Sulfate [cytosol_0]. sulfate transport in via proton symport (EC 2.A.53.-.-), encoded by unknown gene.
- H+ [cytosol_0] + Ca2+ [extracellular_0] → Ca2+ [cytosol_0] + H+ [extracellular_0]. calcium transport in/out via proton antiporter (EC 2.A.19.-.-), encoded by unknown gene.
- H+ [extracellular_0] + Nitrate [extracellular_0] → Nitrate [cytosol_0] + H+ [cytosol_0]. nitrate transport in via proton symport, encoded by unknown gene.
- 2 H+ [cytosol_0] + Nitrate [cytosol_0] + Menaquinol 8 [cytosol_0] → H2O [cytosol_0] + 2 H+ [extracellular_0] + Nitrite [cytosol_0] + Menaquinone 8 [cytosol_0]. Nitrate reductase (Menaquinol-8) (periplasm), encoded by Tepidimicrobiaceae_MAG_04__testmultiplegenomes.RAST.CDS.1494.
- 3 H+ [extracellular_0] + Nitrate [cytosol_0] + Cytochrome-C-red [cytosol_0] → H2O [cytosol_0] + Nitrite [cytosol_0] + Cytochrome-C-ox [cytosol_0]. Nitrate reductase cytochrome-c type (2 protons translocated), encoded by Tepidimicrobiaceae_MAG_04__testmultiplegenomes.RAST.CDS.1494.
- H2O [cytosol_0] + ATP [cytosol_0] + meso-2,6-Diaminopimelate [extracellular_0] → H+ [cytosol_0] + ADP [cytosol_0] + Phosphate [cytosol_0] + meso-2,6-Diaminopimelate [cytosol_0]. M-diaminopimelic acid ABC transport (periplasm) (EC 7.4.2.-), encoded by unknown gene.
- H+ [extracellular_0] + Adenosine [extracellular_0] → Adenosine [cytosol_0] + H+ [cytosol_0]. ADNt2r, encoded by unknown gene.
- ATP [cytosol_0] + D-Arabinose [extracellular_0] + H2O [cytosol_0] → Phosphate [cytosol_0] + H+ [cytosol_0] + ADP [cytosol_0] + D-Arabinose [cytosol_0]. L-arabinose transport via ABC system, encoded by unknown gene.
- H2O [cytosol_0] + ATP [cytosol_0] + Cu2+ [cytosol_0] → ADP [cytosol_0] + Phosphate [cytosol_0] + Cu2+ [extracellular_0] + H+ [cytosol_0]. Copper transporting ATPase (EC 3.6.3.-, 3.6.3.4, 3.A.3.-.-), encoded by Tepidimicrobiaceae_MAG_04__testmultiplegenomes.RAST.CDS.45 or Tepidimicrobiaceae_MAG_04__testmultiplegenomes.RAST.CDS.1398 or Tepidimicrobiaceae_MAG_04__testmultiplegenomes.RAST.CDS.1307.
- H2O [cytosol_0] + ATP [cytosol_0] + Cu2+ [extracellular_0] → ADP [cytosol_0] + Phosphate [cytosol_0] + Cu2+ [cytosol_0] + H+ [cytosol_0]. Copper transport via ABC system, encoded by Tepidimicrobiaceae_MAG_04__testmultiplegenomes.RAST.CDS.1398 or Tepidimicrobiaceae_MAG_04__testmultiplegenomes.RAST.CDS.45 or Tepidimicrobiaceae_MAG_04__testmultiplegenomes.RAST.CDS.1307.
- L-Glutamate [extracellular_0] + Na+ [extracellular_0] ⇌ L-Glutamate [cytosol_0] + Na+ [cytosol_0]. Na plus glutamate symport, encoded by Tepidimicrobiaceae_MAG_04__testmultiplegenomes.RAST.CDS.730 or Tepidimicrobiaceae_MAG_04__testmultiplegenomes.RAST.CDS.707.
- L-Glutamate [cytosol_0] + H+ [cytosol_0] → L-Glutamate [extracellular_0] + H+ [extracellular_0]. GLUt2, encoded by Tepidimicrobiaceae_MAG_04__testmultiplegenomes.RAST.CDS.707.
- H2O [cytosol_0] + ATP [cytosol_0] + Spermidine [extracellular_0] → ADP [cytosol_0] + Phosphate [cytosol_0] + H+ [cytosol_0] + Spermidine [cytosol_0]. spermidine transport via ABC system (EC 3.6.3.31), encoded by Tepidimicrobiaceae_MAG_04__testmultiplegenomes.RAST.CDS.1389 or Tepidimicrobiaceae_MAG_04__testmultiplegenomes.RAST.CDS.1390 or (Tepidimicrobiaceae_MAG_04__testmultiplegenomes.RAST.CDS.955 or Tepidimicrobiaceae_MAG_04__testmultiplegenomes.RAST.CDS.1387) or Tepidimicrobiaceae_MAG_04__testmultiplegenomes.RAST.CDS.1388.
- H+ [extracellular_0] + Spermidine [cytosol_0] ⇌ Spermidine [extracellular_0] + H+ [cytosol_0]. spermidine transport in via proton antiport, encoded by unknown gene.
- Glycine [extracellular_0] + Na+ [extracellular_0] ⇌ Glycine [cytosol_0] + Na+ [cytosol_0]. glycine transport in via sodium symport (periplasm), encoded by Tepidimicrobiaceae_MAG_04__testmultiplegenomes.RAST.CDS.530.
- Glycine [cytosol_0] + H+ [cytosol_0] → H+ [extracellular_0] + Glycine [extracellular_0]. glycine transport in/out via proton symport (EC 2.A.3.1.-), encoded by unknown gene.

Genes: Tepidimicrobiaceae_MAG_04__testmultiplegenomes.RAST.CDS.1505, Tepidimicrobiaceae_MAG_04__testmultiplegenomes.RAST.CDS.1622, Tepidimicrobiaceae_MAG_04__testmultiplegenomes.RAST.CDS.1623, Tepidimicrobiaceae_MAG_04__testmultiplegenomes.RAST.CDS.1625, Tepidimicrobiaceae_MAG_04__testmultiplegenomes.RAST.CDS.1294, Tepidimicrobiaceae_MAG_04__testmultiplegenomes.RAST.CDS.1898, Tepidimicrobiaceae_MAG_04__testmultiplegenomes.RAST.CDS.1899, Tepidimicrobiaceae_MAG_04__testmultiplegenomes.RAST.CDS.1624, Tepidimicrobiaceae_MAG_04__testmultiplegenomes.RAST.CDS.45, Tepidimicrobiaceae_MAG_04__testmultiplegenomes.RAST.CDS.1398, Tepidimicrobiaceae_MAG_04__testmultiplegenomes.RAST.CDS.1307, Tepidimicrobiaceae_MAG_04__testmultiplegenomes.RAST.CDS.1494, Tepidimicrobiaceae_MAG_04__testmultiplegenomes.RAST.CDS.668, Tepidimicrobiaceae_MAG_04__testmultiplegenomes.RAST.CDS.679, Tepidimicrobiaceae_MAG_04__testmultiplegenomes.RAST.CDS.1038, Tepidimicrobiaceae_MAG_04__testmultiplegenomes.RAST.CDS.196, Tepidimicrobiaceae_MAG_04__testmultiplegenomes.RAST.CDS.887, Tepidimicrobiaceae_MAG_04__testmultiplegenomes.RAST.CDS.1267, Tepidimicrobiaceae_MAG_04__testmultiplegenomes.RAST.CDS.1866, Tepidimicrobiaceae_MAG_04__testmultiplegenomes.RAST.CDS.1443, Tepidimicrobiaceae_MAG_04__testmultiplegenomes.RAST.CDS.578, Tepidimicrobiaceae_MAG_04__testmultiplegenomes.RAST.CDS.906, Tepidimicrobiaceae_MAG_04__testmultiplegenomes.RAST.CDS.905, Tepidimicrobiaceae_MAG_04__testmultiplegenomes.RAST.CDS.1982, Tepidimicrobiaceae_MAG_04__testmultiplegenomes.RAST.CDS.249, Tepidimicrobiaceae_MAG_04__testmultiplegenomes.RAST.CDS.2164, Tepidimicrobiaceae_MAG_04__testmultiplegenomes.RAST.CDS.343, Tepidimicrobiaceae_MAG_04__testmultiplegenomes.RAST.CDS.734, Tepidimicrobiaceae_MAG_04__testmultiplegenomes.RAST.CDS.733, Tepidimicrobiaceae_MAG_04__testmultiplegenomes.RAST.CDS.730, Tepidimicrobiaceae_MAG_04__testmultiplegenomes.RAST.CDS.707, Tepidimicrobiaceae_MAG_04__testmultiplegenomes.RAST.CDS.339, Tepidimicrobiaceae_MAG_04__testmultiplegenomes.RAST.CDS.354, Tepidimicrobiaceae_MAG_04__testmultiplegenomes.RAST.CDS.353, Tepidimicrobiaceae_MAG_04__testmultiplegenomes.RAST.CDS.119, Tepidimicrobiaceae_MAG_04__testmultiplegenomes.RAST.CDS.204, Tepidimicrobiaceae_MAG_04__testmultiplegenomes.RAST.CDS.584, Tepidimicrobiaceae_MAG_04__testmultiplegenomes.RAST.CDS.788, Tepidimicrobiaceae_MAG_04__testmultiplegenomes.RAST.CDS.1326, Tepidimicrobiaceae_MAG_04__testmultiplegenomes.RAST.CDS.1325, Tepidimicrobiaceae_MAG_04__testmultiplegenomes.RAST.CDS.904, Tepidimicrobiaceae_MAG_04__testmultiplegenomes.RAST.CDS.952, Tepidimicrobiaceae_MAG_04__testmultiplegenomes.RAST.CDS.1853, Tepidimicrobiaceae_MAG_04__testmultiplegenomes.RAST.CDS.1854, Tepidimicrobiaceae_MAG_04__testmultiplegenomes.RAST.CDS.1389, Tepidimicrobiaceae_MAG_04__testmultiplegenomes.RAST.CDS.1390, Tepidimicrobiaceae_MAG_04__testmultiplegenomes.RAST.CDS.955, Tepidimicrobiaceae_MAG_04__testmultiplegenomes.RAST.CDS.1387, Tepidimicrobiaceae_MAG_04__testmultiplegenomes.RAST.CDS.1388, Tepidimicrobiaceae_MAG_04__testmultiplegenomes.RAST.CDS.983, Tepidimicrobiaceae_MAG_04__testmultiplegenomes.RAST.CDS.282, Tepidimicrobiaceae_MAG_04__testmultiplegenomes.RAST.CDS.790, Tepidimicrobiaceae_MAG_04__testmultiplegenomes.RAST.CDS.661, Tepidimicrobiaceae_MAG_04__testmultiplegenomes.RAST.CDS.283, Tepidimicrobiaceae_MAG_04__testmultiplegenomes.RAST.CDS.984, Tepidimicrobiaceae_MAG_04__testmultiplegenomes.RAST.CDS.662, Tepidimicrobiaceae_MAG_04__testmultiplegenomes.RAST.CDS.692, Tepidimicrobiaceae_MAG_04__testmultiplegenomes.RAST.CDS.530, Tepidimicrobiaceae_MAG_04__testmultiplegenomes.RAST.CDS.1305, Tepidimicrobiaceae_MAG_04__testmultiplegenomes.RAST.CDS.1296, Tepidimicrobiaceae_MAG_04__testmultiplegenomes.RAST.CDS.555, Tepidimicrobiaceae_MAG_04__testmultiplegenomes.RAST.CDS.553, Tepidimicrobiaceae_MAG_04__testmultiplegenomes.RAST.CDS.554, Tepidimicrobiaceae_MAG_04__testmultiplegenomes.RAST.CDS.556, Tepidimicrobiaceae_MAG_04__testmultiplegenomes.RAST.CDS.463, Tepidimicrobiaceae_MAG_04__testmultiplegenomes.RAST.CDS.1971, Tepidimicrobiaceae_MAG_04__testmultiplegenomes.RAST.CDS.910

Subsystem: Transport